Pyrimidine metabolism in Bifidobacterium subtile
Subsystem of 77635.0 (lanl/friendlyNets), a genome-scale metabolic model of Bifidobacterium subtile. It holds 35 reactions and 28 genes.
The model file names no subsystems; reactions are grouped by the subsystem or pathway that their identifiers have in BiGG, VMH, KEGG or MetaCyc, so a group may be only a fragment of its pathway.

- ATP + CMP + H+ <=> ADP + CDP in the cytosol. ATP:CMP phosphotransferase (EC 2.7.4.14, 2.7.4.25), encoded by QOL37231.1.
- CDP + trdrd => H2O + dCDP + trdox in the cytosol. 2'-Deoxycytidine diphosphate:oxidized-thioredoxin 2'-oxidoreductase (EC 1.17.4.1), encoded by QOL37439.1 and QOL36563.1 and QOL36562.1.
- dCMP + ATP + H+ <=> dCDP + ADP in the cytosol. ATP:dCMP phosphotransferase (EC 2.7.4.14, 2.7.4.25), encoded by QOL37231.1.
- ATP + dCDP => ADP + dCTP in the cytosol. ATP:dCDP phosphotransferase (EC 2.7.4.6), no gene assigned.
- 2 H2O + dCTP => dUMP + PPi + NH3 + H+ in the cytosol. dCTP aminohydrolase (dUMP-forming) (EC 3.5.4.30), encoded by QOL36336.1.
- ATP + H+ + dUMP <=> dUDP + ADP in the cytosol. ATP:dUMP phosphotransferase (EC 2.7.4.4, 2.7.4.9), encoded by QOL35997.1.
- H2O + dUMP => Deoxyuridine + Phosphate in the cytosol. 2'-Deoxyuridine 5'-monophosphate phosphohydrolase (EC 3.1.3.5), encoded by QOL35646.1.
- 5-10-Methylenetetrahydrofolate + dUMP => dTMP + Dihydrofolate in the cytosol. 5,10-Methylenetetrahydrofolate:dUMP C-methyltransferase (EC 2.1.1.45), encoded by QOL35880.1.
- dTMP + H2O => Thymidine + Phosphate in the cytosol. Thymidylate 5'-phosphohydrolase (EC 3.1.3.35, 3.1.3.5), encoded by QOL35646.1.
- ATP + H+ + dTMP <=> ADP + dTDP in the cytosol. ATP:dTMP phosphotransferase (EC 2.7.4.12, 2.7.4.13, 2.7.4.9), encoded by QOL35997.1.
- ATP + dTDP => ADP + TTP in the cytosol. ATP:dTDP phosphotransferase (EC 2.7.4.6), no gene assigned.
- NADPH + H+ + trdox <=> NADP + trdrd in the cytosol. NADPH:oxidized-thioredoxin oxidoreductase (EC 1.6.4.5, 1.8.1.9), encoded by QOL36310.1.
- trdrd + CTP => dCTP + trdox + H2O in the cytosol. 2'-Deoxyuridine 5'-triphosphate:oxydized-thioredoxin 2'-oxidoreductase (EC 1.17.4.2), encoded by QOL36920.1.
- UTP + trdrd => dUTP + H2O + trdox in the cytosol. 2'-Deoxyuridine 5'-triphosphate:oxydized-thioredoxin 2'-oxidoreductase (EC 1.17.4.2), encoded by QOL36920.1.
- H2O + dUTP => PPi + 2 H+ + dUMP in the cytosol. dUTP nucleotidohydrolase (EC 3.6.1.19, 3.6.1.23), encoded by QOL36888.1.
- UDP + trdrd => H2O + dUDP + trdox in the cytosol. 2'-Deoxyuridine 5'-diphosphate:oxidized-thioredoxin 2'-oxidoreductase (EC 1.17.4.1), encoded by QOL37439.1 and QOL36563.1 and QOL36562.1.
- ATP + CDP => ADP + CTP in the cytosol. ATP:CDP phosphotransferase (EC 2.7.4.6), no gene assigned.
- H2O + dCMP => Deoxycytidine + Phosphate in the cytosol. 2'-Deoxycytidine 5'-monophosphate phosphohydrolase (EC 3.1.3.-, 3.1.3.5), encoded by QOL35646.1.
- Cytosine + H2O + H+ => Uracil + NH3 in the cytosol. Cytosine aminohydrolase (EC 3.5.4.1), encoded by QOL35946.1 or QOL37732.1 or QOL37429.1 or QOL37072.1.
- Uracil + PRPP => PPi + H+ + UMP in the cytosol. UMP:diphosphate phospho-alpha-D-ribosyltransferase (EC 2.4.2.9), encoded by QOL36024.1.
- H2O + UMP => Uridine + Phosphate in the cytosol. Uridine 5'-monophosphate phosphohydrolase (EC 3.1.3.5), encoded by QOL35646.1.
- ATP + H+ + UMP <=> ADP + UDP in the cytosol. ATP:UMP phosphotransferase (EC 2.7.4.14, 2.7.4.22, 2.7.4.4), encoded by QOL37257.1.
- PRPP + Orotate => PPi + H+ + Orotidylic acid in the cytosol. Orotidine-5'-phosphate:diphosphate phospho-alpha-D-ribosyl-transferase (EC 2.4.2.10), encoded by QOL37533.1.
- Orotidylic acid + H+ => UMP + CO2 in the cytosol. orotidine-5'-phosphate carboxy-lyase (UMP-forming) (EC 4.1.1.23), encoded by QOL37100.1 or QOL37532.1.
- H2O + S-Dihydroorotate <=> N-Carbamoyl-L-aspartate + H+ in the cytosol. (S)-Dihydroorotate amidohydrolase (EC 3.5.2.3), encoded by QOL37154.1.
- 2',3'-Cyclic CMP + H2O => 3'-CMP + H+ in the cytosol. 2',3'-Cyclic CMP 3'-nucleotidohydrolase (EC 3.1.4.16), encoded by QOL36037.1.
- H2O + CMP => Cytidine + Phosphate in the cytosol. Cytidine-5'-monophosphate phosphohydrolase (EC 3.1.3.5, 3.1.3.91), encoded by QOL35646.1.
- 2',3'-Cyclic UMP + H2O => 3'-UMP + H+ in the cytosol. 2',3'-Cyclic UMP 3'-nucleotidohydrolase (EC 3.1.4.16), encoded by QOL36037.1.
- 5-Methylcytosine + H2O + H+ => Thymine + NH3 in the cytosol. 5-Methylcytosine aminohydrolase (EC 3.5.4.1), encoded by QOL35946.1 or QOL37732.1 or QOL37429.1 or QOL37072.1.
- UppppU + H2O => UTP + H+ + UMP in the cytosol. P1,P4-bis(5'-uridyl)-tetraphosphate uridylohydrolase (EC 3.6.1.17), encoded by QOL35555.1.
- H2O + ATP + L-Glutamine + UTP => ADP + Phosphate + L-Glutamate + CTP + 2 H+ in the cytosol. UTP:L-glutamine amido-ligase (ADP-forming) (EC 6.3.4.2), encoded by QOL35563.1.
- ATP + NH3 + UTP => ADP + Phosphate + CTP + 2 H+ in the cytosol. UTP:ammonia ligase(ADP-forming) (EC 6.3.4.2), encoded by QOL35563.1.
- H2O + 2 ATP + L-Glutamine + H2CO3 => 2 ADP + Phosphate + L-Glutamate + 2 H+ + Carbamoylphosphate in the cytosol. hydrogen-carbonate:L-glutamine amido-ligase (ADP-forming, carbamate-phosphorylating) (EC 6.3.5.5), encoded by QOL37099.1 and QOL37098.1.
- L-Aspartate + Carbamoylphosphate => Phosphate + H+ + N-Carbamoyl-L-aspartate in the cytosol. Carbamoyl-phosphate:L-aspartate carbamoyltransferase (EC 2.1.3.2), encoded by QOL37531.1 or QOL37153.1.
- ATP + UDP => ADP + UTP in the cytosol. ATP:UDP phosphotransferase (EC 2.7.4.6), no gene assigned.